Phenylalanine metabolism in Staphylococcus aureus subsp. aureus NCTC 8325
Subsystem of Staphylococcus aureus subsp. aureus NCTC 8325 (ModelSEED/ProjectNotebooks), a genome-scale metabolic model of Staphylococcus aureus subsp. aureus NCTC 8325. It holds 4 reactions and 6 genes.
The model file names no subsystems; reactions are grouped by the subsystem or pathway that their identifiers have in BiGG, VMH, KEGG or MetaCyc, so a group may be only a fragment of its pathway.

- H+ + 2-Phenylacetamide + H2O <=> PACT + NH3 in the cytosol. 2-phenylacetamide amidohydrolase (EC 3.5.1.4), encoded by peg_2133.
- NAD + (3S)-3-Hydroxyadipyl-CoA <=> H+ + NADH + 3-Oxoadipyl-CoA in the cytosol. (S)-3-hydroxyacyl-CoA:NAD+ oxidoreductase (EC 1.1.1.157, 1.1.1.35), encoded by peg_2478 or peg_206.
- NAD + Acetaldehyde + CoA <=> H+ + Acetyl-CoA + NADH in the cytosol. acetaldehyde:NAD+ oxidoreductase (CoA-acetylating) (EC 1.2.1.10), encoded by peg_127.
- L-Phenylalanine + 2-Oxoglutarate <=> Phenylpyruvate + L-Glutamate in the cytosol. L-Phenylalanine:2-oxoglutarate aminotransferase (EC 2.6.1.1, 2.6.1.5, 2.6.1.57), encoded by peg_706 and peg_2853.